AGORA2 Streptococcus parauberis NCFD 2020: genome-scale metabolic model of Streptococcus parauberis NCFD 2020 (version 2.01)
AGORA2 reconstructs the metabolism of human-associated microbes: drafts from KBase/ModelSEED refined with the DEMETER pipeline (Heinken et al. 2023, PMID 36658342).

The model has 1348 reactions, 1326 metabolites and 975 genes. Metabolites by compartment: cytosol 1186, extracellular space 140.

Subsystems (reactions, genes):
- Exchange/demand reaction: 150, 113
- Transport, extracellular: 143, 134
- Glycerophospholipid metabolism: 131, 27
- Fatty acid synthesis: 104, 7
- Nucleotide interconversion: 67, 32
- Cell wall biosynthesis: 66, 25
- Glycolysis/gluconeogenesis: 33, 44
- Folate metabolism: 26, 25
- Xenobiotics metabolism: 26, 17
- Pyrimidine synthesis: 22, 15
- Pyruvate metabolism: 21, 24
- Starch and sucrose metabolism: 20, 17
- Pentose phosphate pathway: 19, 23
- Fructose and mannose metabolism: 19, 19
- Peptide metabolism: 18, 2
- Methionine and cysteine metabolism: 17, 19
- Aminosugar metabolism: 17, 12
- Flavonoid, isoflavonoid, and polyphenol metabolism: 17, 16
- Purine catabolism: 16, 12
- Pentose and glucuronate interconversions: 16, 17
- Galactose metabolism: 15, 12
- Arginine and proline metabolism: 15, 14
- Reactions with no subsystem: 15, 16
- NAD metabolism: 14, 13
- Pyrimidine catabolism: 13, 8
- Fatty acid oxidation: 13, 10
- CoA synthesis: 12, 10
- Glycine, serine, alanine, and threonine metabolism: 12, 13
- Propanoate metabolism: 11, 12
- Purine synthesis: 11, 11
- Phenylalanine metabolism: 11, 13
- Valine, leucine, and isoleucine metabolism: 10, 7
- Lysine metabolism: 9, 9
- Alanine and aspartate metabolism: 9, 11
- Miscellaneous: 9, 8
- Vitamin B6 metabolism: 8, 6
- Glutathione metabolism: 8, 11
- Terpenoid backbone biosynthesis: 8, 5
- Plant polysaccharide degradation: 7, 8
- Butanoate metabolism: 7, 10
- Sulfur metabolism: 7, 10
- Inositol phosphate metabolism: 7, 7
- Squalene and cholesterol synthesis: 7, 8
- Thiamine metabolism: 7, 9
- Tryptophan metabolism: 6, 4
- Beta-alanine metabolism: 6, 6
- Sphingolipid metabolism: 6, 5
- Glutamate metabolism: 6, 5
- N-glycan degradation: 6, 6
- Vitamin B2 metabolism: 6, 10
- Histidine metabolism: 6, 7
- Vitamin B12 metabolism: 5, 0
- Drug metabolism: 5, 4
- Vitamin A metabolism: 5, 6
- Cholesterol metabolism: 5, 4
- O-glycan degradation: 5, 4
- Nucleotide salvage pathway: 4, 5
- Ubiquinone and other terpenoid-quinone biosynthesis: 4, 1
- Citric acid cycle: 4, 7
- Bile acid metabolism: 4, 9
- Urea cycle: 4, 4
- Tyrosine metabolism: 3, 12
- Ascorbate and aldarate metabolism: 3, 3
- Tetrahydrobiopterin metabolism: 3, 3
- Nucleotide sugar metabolism: 3, 3
- Glyoxylate and dicarboxylate metabolism: 3, 4
- Lipopolysaccharide biosynthesis: 3, 3
- Geraniol degradation: 3, 4
- Fatty acid biosynthesis: 3, 2
- Benzoate degradation: 2, 2
- Zeatin biosynthesis: 2, 1
- Toluene degradation: 2, 3
- Steroid metabolism: 2, 3
- Atrazine degradation: 2, 2
- C5-branched dibasic acid metabolism: 2, 2
- Heme synthesis: 2, 2
- Bile acid synthesis: 2, 5
- Histone phosphorylation: 2, 2
- Limonene and pinene degradation: 2, 1
- Unassigned: 2, 5
- Selenoamino acid metabolism: 2, 4
- ROS detoxification: 2, 2
- Taurine and hypotaurine metabolism: 2, 3
- Others: 2, 4
- Carbon fixation pathways in prokaryotes: 1, 1
- Aminobenzoate degradation: 1, 2
- Biotin metabolism: 1, 4
- tRNA Charging: 1, 1
- Glycosphingolipid metabolism: 1, 1
- Arachidonic acid metabolism: 1, 1
- Biosynthesis of siderophore group nonribosomal peptides: 1, 2
- Primary amine metabolism: 1, 4
- Cyanoamino acid metabolism: 1, 1
- Oxidative phosphorylation: 1, 1
- Lipoate metabolism: 1, 2
- Carbon fixation in photosynthetic organisms: 1, 1
- Naphthalene degradation: 1, 1
- CoA catabolism: 1, 1